Burkholderia.gladioli_3_model (LanCong07/maize): Tryptophan metabolism
Organism: Burkholderia gladioli
3 reactions and 1 gene.
The model file names no subsystems; reactions are grouped by the subsystem or pathway that their identifiers have in BiGG, VMH, KEGG or MetaCyc, so a group may be only a fragment of its pathway.

- H+ + L-Tryptophan => CO2 + Tryptamine cytosol in the cytosol. L-Tryptophan decarboxy-lyase (EC 4.1.1.28), no gene assigned.
- H2O + O2 + Tryptamine cytosol => Hydrogen peroxide + Indole 3 acetaldehyde + Ammonium in the cytosol. Tryptamine:oxygen oxidoreductase(deaminating)(flavin-containing) (EC 1.4.3.21, 1.4.3.22, 1.4.3.4, 1.4.3.5, 1.4.3.6, 1.5.3.17), no gene assigned.
- H2O + Indole 3 acetaldehyde + NAD+ => 2 H+ + Indole 3 acetate + NADH in the cytosol. Aldehyde dehydrogenase (indole-3-acetaldehyde, NAD) (EC 1.2.1.3), encoded by bin4_fa_30.